Heme synthesis in Salmonella enterica subsp enterica serovar Tennessee str CDC07 0191
Subsystem of AGORA2 Salmonella enterica subsp enterica serovar Tennessee str CDC07 0191, a genome-scale metabolic model of Salmonella enterica subsp enterica serovar Tennessee str CDC07 0191, version 2.01. It holds 9 reactions and 8 genes.

1. Ferrochelatase, Cytosol
   Fe2+ + Protoporphyrin -> 2 proton + Protoheme  (cytosol)
   Genes: Z027_RS0117430
   MetaNetX MNXR70157

2. Heme O synthase, EC 2.5.1.-
   Farnesyl diphosphate + Water + Protoheme -> Heme O + Diphosphate  (cytosol)
   Genes: Z027_RS0117675
   MetaNetX MNXR83103

3. glutamate-1-semialdehyde aminotransferase, EC 5.4.3.8
   L-Glutamate 1-semialdehyde <-> 5-Amino-4-oxopentanoate  (cytosol)
   Genes: Z027_RS0118940
   MetaNetX MNXR2422

4. Porphobilinogen Synthase, EC 4.2.1.24
   2 5-Amino-4-oxopentanoate -> 2 Water + proton + Porphobilinogen  (cytosol)
   Genes: Z027_RS0118015
   Rhea 24067; KEGG R00036; MetaNetX MNXR103095

5. Hydroxymethylbilane Synthase, EC 2.5.1.61, 4.3.1.8
   Water + 4 Porphobilinogen -> Hydroxymethylbilane + 4 Ammonium  (cytosol)
   Genes: Z027_RS0123435
   Rhea 13188; KEGG R00084; MetaNetX MNXR100658

6. Uroporphyrinogen-Iii Synthase, EC 4.2.1.75
   Hydroxymethylbilane -> Water + Uroporphyrinogen III  (cytosol)
   Genes: Z027_RS0123440
   KEGG R03165; MetaNetX MNXR105139

7. Uroporphyrinogen Decarboxylase (Uroporphyrinogen Iii), EC 4.1.1.37
   4 proton + Uroporphyrinogen III -> 4 Carbon dioxide + Coproporphyrinogen III  (cytosol)
   Genes: Z027_RS0122340
   KEGG R03197; MetaNetX MNXR105140

8. Coproporphyrinogen Oxidase (O2 Required), EC 1.3.3.3
   Coproporphyrinogen III + 2 proton + O2 -> 2 Carbon dioxide + 2 Water + Protoporphyrinogen IX  (cytosol)
   Genes: Z027_RS0107090
   Rhea 18260; KEGG R03220; MetaNetX MNXR96880

9. uroporphyrinogen decarboxylase (uroporphyrinogen I), EC 4.1.1.37
   UroporphyrinogenI + 4 proton -> 4 Carbon dioxide + Coproporphyrinogen I  (cytosol)
   Genes: Z027_RS0122340
   MetaNetX MNXR5289